One subsystem of IJN1463EXP_duplicated (brsynth/damn_library), a genome-scale metabolic model of Pseudomonas putida KT2440: 3 reactions and 5 genes.
The model file names no subsystems; reactions are grouped by the subsystem or pathway that their identifiers have in BiGG, VMH, KEGG or MetaCyc, so a group may be only a fragment of its pathway.

- 2 Ferredoxin oxided form 2Fe 2S + 2 Fe2+ + 2 IscS with bound sulfur + IscU scaffold protein => 2 Ferredoxin oxided form 2Fe 2S + 4 H+ + 2 IscS sulfur acceptor protein + IscU with bound [2Fe-2S] cluster in the cytosol. ISC 2Fe 2S Synthesis, encoded by fdx [PP_0847] and iscA [PP_0844] and (iscS-I [PP_0842] or iscS-II [PP_2435]) and iscU [PP_0843].
- 2 Ferredoxin oxided form 2Fe 2S + 2 Fe2+ + 2 IscS with bound sulfur + IscU with bound [2Fe-2S] cluster => 2 Ferredoxin oxided form 2Fe 2S + 4 H+ + 2 IscS sulfur acceptor protein + IscU with two bound [2Fe-2S] clusters in the cytosol. ISC 2Fe 2S Synthesis II, encoded by fdx [PP_0847] and iscA [PP_0844] and (iscS-I [PP_0842] or iscS-II [PP_2435]) and iscU [PP_0843].
- 2 Ferredoxin oxided form 2Fe 2S + 4 H+ + IscU with two bound [2Fe-2S] clusters => 2 Ferredoxin oxided form 2Fe 2S + IscU with bound [4Fe-4S] cluster in the cytosol. ISC 4Fe 4S Reduction, encoded by fdx [PP_0847] and iscU [PP_0843].

Subsystem: Cofactor and Prosthetic Group Biosynthesis, FeS clusters metabolism